Citrate cycle (TCA cycle) in Coprococcus eutactus CAG:665
Subsystem of 1263071.0 (lanl/friendlyNets), a genome-scale metabolic model of Coprococcus eutactus CAG:665. It holds 7 reactions and 7 genes.
The model file names no subsystems; reactions are grouped by the subsystem or pathway that their identifiers have in BiGG, VMH, KEGG or MetaCyc, so a group may be only a fragment of its pathway.

- L-Malate ⇌ H2O + Fumarate in the cytosol. (S)-malate hydro-lyase (fumarate-forming) (EC 4.2.1.2), encoded by CCZ93412.1 or CCZ93411.1.
- Isocitrate + NADP ⇌ NADPH + H+ + Oxalosuccinate in the cytosol. Isocitrate:NADP+ oxidoreductase (decarboxylating) (EC 1.1.1.42), encoded by CCZ92040.1.
- Oxalosuccinate + H+ → 2-Oxoglutarate + CO2 in the cytosol. oxalosuccinate carboxy-lyase (2-oxoglutarate-forming) (EC 1.1.1.42, 4.1.1.-), encoded by CCZ92040.1.
- Isocitrate ⇌ cis-Aconitate + H2O in the cytosol. isocitrate hydro-lyase (cis-aconitate-forming) (EC 4.2.1.3), encoded by CCZ92118.1.
- Citrate ⇌ H2O + cis-Aconitate in the cytosol. citrate hydro-lyase (cis-aconitate-forming) (EC 4.2.1.3, 4.2.1.4), encoded by CCZ92118.1.
- H2O + Acetyl-CoA + Oxaloacetate → CoA + H+ + Citrate in the cytosol. acetyl-CoA:oxaloacetate C-acetyltransferase (thioester-hydrolysing) (EC 2.3.3.1, 2.3.3.16, 2.3.3.3), encoded by CCZ92545.1 or CCZ94277.1 or CCZ93231.1.
- ATP + CoA + Succinate → Succinyl-CoA + ADP + Phosphate in the cytosol. Succinate:CoA ligase (ADP-forming) (EC 6.2.1.5), no gene assigned.

Genes: CCZ92040.1, CCZ93412.1, CCZ93411.1, CCZ92118.1, CCZ92545.1, CCZ94277.1, CCZ93231.1